Cardiolipin Biosynthesis CL(10:0/i-16:0/i-16:0/i-20:0) (SMP0181812, PW183504)

Organism: Homo sapiens
Category: Metabolic

Description
Cardiolipin (CL) is an important component of the inner mitochondrial membrane where it constitutes about 20% of the total lipid composition. It is essential for the optimal function of numerous enzymes that are involved in mitochondrial energy metabolism (Wikipedia). Cardiolipin biosynthesis occurs mainly in the mitochondria, but there also exists an alternative synthesis route for CDP-diacylglycerol that takes place in the endoplasmic reticulum. This second route may supplement this pathway. All membrane-localized enzymes are coloured dark green in the image. First, dihydroxyacetone phosphate (or glycerone phosphate) from glycolysis is used by the cytosolic enzyme glycerol-3-phosphate dehydrogenase [NAD(+)] to synthesize sn-glycerol 3-phosphate. Second, the mitochondrial outer membrane enzyme glycerol-3-phosphate acyltransferase esterifies an acyl-group to the sn-1 position of sn-glycerol 3-phosphate to form 1-acyl-sn-glycerol 3-phosphate (lysophosphatidic acid or LPA). Third, the enzyme 1-acyl-sn-glycerol-3-phosphate acyltransferase converts LPA into phosphatidic acid (PA or 1,2-diacyl-sn-glycerol 3-phosphate) by esterifying an acyl-group to the sn-2 position of the glycerol backbone. PA is then transferred to the inner mitochondrial membrane to continue cardiolipin synthesis. Fourth, magnesium-dependent phosphatidate cytidylyltransferase catalyzes the conversion of PA into CDP-diacylglycerol. Fifth, CDP-diacylglycerol--glycerol-3-phosphate 3-phosphatidyltransferase synthesizes phosphatidylglycerophosphate (PGP). Sixth, phosphatidylglycerophosphatase and protein-tyrosine phosphatase dephosphorylates PGP to form phosphatidylglycerol (PG). Last, cardiolipin synthase catalyzes the synthesis of cardiolipin by transferring a phosphatidyl group from a second CDP-diacylglycerol to PG. It requires a divalent metal cation cofactor.

Reactions among these elements
1. Dihydroxyacetone phosphate + NADH => Glycerol 3-phosphate + NAD; catalyst: Glycerol-3-phosphate dehydrogenase [NAD(+)], cytoplasmic (GPD1)
2. Decanoyl-CoA + Glycerol 3-phosphate => Coenzyme A + LysoPA(10:0/0:0); catalyst: Glycerol-3-phosphate acyltransferase (GPAM), glycerol-3-phosphate acyltransferase
3. LysoPA(10:0/0:0) + Isohexadecanoyl-CoA => Coenzyme A + PA(10:0/i-16:0); catalyst: 1-Acyl-sn-glycerol-3-phosphate acyltransferase epsilon

Proteins
Glycerol-3-phosphate dehydrogenase [NAD(+)], cytoplasmic (GPD1, P21695); 1-Acyl-sn-glycerol-3-phosphate acyltransferase epsilon (AGPAT5, Q9NUQ2); Phosphatidate cytidylyltransferase 2 (CDS2, O95674); CDP-diacylglycerol--glycerol-3-phosphate 3-phosphatidyltransferase, mitochondrial (PGS1, Q32NB8); Phosphatidylglycerophosphatase and protein-tyrosine phosphatase 1 (PTPMT1, Q8WUK0); Cardiolipin synthase (CRLS1, Q9UJA2); Glycerol-3-phosphate acyltransferase

Genes in the diagram
GPAM

Metabolites
CDP-DG(i-16:0/i-20:0); Coenzyme A; Cytidine monophosphate; Cytidine triphosphate; Decanoyl-CoA; Dihydroxyacetone phosphate; Glycerol 3-phosphate; Hydrogen Ion; Isohexadecanoyl-CoA; LysoPA(10:0/0:0); NAD; NADH; PA(10:0/i-16:0); PG(16:0/16:0); Phosphate; Pyrophosphate; Water

References
PMID 16678169, PMID 21173190, PMID 22409430, PMID 16460752, PMID 24549054, PMID 7772607, PMID 14702039, PMID 17974005